A KEGG organism pathway
Organism: Empedobacter stercoris (Prokaryotes > Bacteria > Bacteroidota > Empedobacter)
Projected from a reference pathway through KEGG orthologs, so not all of it need apply to this organism.

[Reaction sequence 1]
Step 1: Acetyl-CoA + Oxaloacetate <=> Citrate. Citrate + CoA <=> Acetyl-CoA + H2O + Oxaloacetate (R00351, EC 2.3.3.1). Catalysed by citrate synthase: HNV03_01325.
Step 2: Citrate => Isocitrate. Citrate <=> cis-Aconitate + H2O (R01325, EC 4.2.1.3). Catalysed by aconitate hydratase 2 / 2-methylisocitrate dehydratase: HNV03_11375; aconitate hydratase A / 2-methylisocitrate dehydratase: HNV03_11370. Then: Isocitrate <=> cis-Aconitate + H2O (R01900, EC 4.2.1.3). Catalysed by aconitate hydratase 2 / 2-methylisocitrate dehydratase: HNV03_11375; aconitate hydratase A / 2-methylisocitrate dehydratase: HNV03_11370. Alternatively: Citrate <=> Isocitrate (R01324, EC 4.2.1.3). Catalysed by aconitate hydratase 2 / 2-methylisocitrate dehydratase: HNV03_11375; aconitate hydratase A / 2-methylisocitrate dehydratase: HNV03_11370.
Step 3: Isocitrate => 2-Oxoglutarate. Isocitrate + NADP+ <=> Oxalosuccinate + NADPH + H+ (R01899, EC 1.1.1.42). Catalysed by isocitrate dehydrogenase: HNV03_10570. Then: Oxalosuccinate <=> 2-Oxoglutarate + CO2 (R00268, EC 1.1.1.42). Catalysed by isocitrate dehydrogenase: HNV03_10570. Alternatively: Isocitrate + NADP+ <=> 2-Oxoglutarate + CO2 + NADPH + H+ (R00267, EC 1.1.1.42). Catalysed by isocitrate dehydrogenase: HNV03_10570.
Step 4: 2-Oxoglutarate + Enzyme N6-(lipoyl)lysine => [Dihydrolipoyllysine-residue succinyltransferase] S-succinyldihydrolipoyllysine. 2-Oxoglutarate + Thiamin diphosphate <=> 3-Carboxy-1-hydroxypropyl-ThPP + CO2 (R00621, EC 1.2.4.2). Catalysed by 2-oxoglutarate dehydrogenase E1 component: HNV03_02305. Then: 3-Carboxy-1-hydroxypropyl-ThPP + Enzyme N6-(lipoyl)lysine <=> [Dihydrolipoyllysine-residue succinyltransferase] S-succinyldihydrolipoyllysine + Thiamin diphosphate (R03316, EC 1.2.4.2). Catalysed by 2-oxoglutarate dehydrogenase E1 component: HNV03_02305. Alternatively: 2-Oxoglutarate + Enzyme N6-(lipoyl)lysine <=> [Dihydrolipoyllysine-residue succinyltransferase] S-succinyldihydrolipoyllysine + CO2 (R01700, EC 1.2.4.2). Catalysed by 2-oxoglutarate dehydrogenase E1 component: HNV03_02305.
Step 5: [Dihydrolipoyllysine-residue succinyltransferase] S-succinyldihydrolipoyllysine => Succinyl-CoA + Enzyme N6-(dihydrolipoyl)lysine. Succinyl-CoA + Enzyme N6-(dihydrolipoyl)lysine <=> CoA + [Dihydrolipoyllysine-residue succinyltransferase] S-succinyldihydrolipoyllysine (R02570, EC 2.3.1.61). Catalysed by 2-oxoglutarate dehydrogenase E2 component (dihydrolipoamide succinyltransferase): HNV03_00135, odhB (HNV03_02310), HNV03_05610.
Step 6: Enzyme N6-(dihydrolipoyl)lysine => Enzyme N6-(lipoyl)lysine. Enzyme N6-(dihydrolipoyl)lysine + NAD+ <=> Enzyme N6-(lipoyl)lysine + NADH + H+ (R07618, EC 1.8.1.4). Catalysed by dihydrolipoyl dehydrogenase: lpdA (HNV03_03860), lpdA (HNV03_04460).
Step 7: Succinyl-CoA <=> Succinate. ATP + Succinate + CoA <=> ADP + Orthophosphate + Succinyl-CoA (R00405, EC 6.2.1.5). Catalysed by succinyl-CoA synthetase alpha subunit: sucD (HNV03_02220); succinyl-CoA synthetase beta subunit: sucC (HNV03_00320). Alternatively: Succinyl-CoA + Acetate <=> Acetyl-CoA + Succinate (R10343, EC 2.8.3.18). Catalysed by succinyl-CoA:acetate CoA-transferase: HNV03_02250.
Step 8: Succinate <=> Fumarate. Quinone + Succinate <=> Hydroquinone + Fumarate (R02164, EC 1.3.5.1). Catalysed by succinate dehydrogenase flavoprotein subunit: HNV03_04045; succinate dehydrogenase iron-sulfur subunit: HNV03_04050; succinate dehydrogenase cytochrome b subunit: HNV03_04040.
Step 9: Fumarate <=> (S)-Malate. (S)-Malate <=> Fumarate + H2O (R01082, EC 4.2.1.2). Catalysed by fumarate hydratase, class II: fumC (HNV03_05405).
Step 10: (S)-Malate => Oxaloacetate. (S)-Malate + Quinone <=> Oxaloacetate + Hydroquinone (R00361, EC 1.1.5.4). Catalysed by malate dehydrogenase (quinone): mqo (HNV03_00895).

[Reaction sequence 2]
Step 1: Glycerone phosphate <=> D-Glyceraldehyde 3-phosphate. D-Glyceraldehyde 3-phosphate <=> Glycerone phosphate (R01015, EC 5.3.1.1). Catalysed by triosephosphate isomerase (TIM): HNV03_09200.
Step 2: D-Glyceraldehyde 3-phosphate <=> 3-Phospho-D-glyceroyl phosphate. D-Glyceraldehyde 3-phosphate + Orthophosphate + NAD+ <=> 3-Phospho-D-glyceroyl phosphate + NADH + H+ (R01061, EC 1.2.1.12). Catalysed by glyceraldehyde 3-phosphate dehydrogenase (phosphorylating): HNV03_02035, gap (HNV03_03385).
Step 3: 3-Phospho-D-glyceroyl phosphate <=> 3-Phospho-D-glycerate. ATP + 3-Phospho-D-glycerate <=> ADP + 3-Phospho-D-glyceroyl phosphate (R01512, EC 2.7.2.3). Catalysed by phosphoglycerate kinase: HNV03_11870.
Step 4: 3-Phospho-D-glycerate <=> 2-Phospho-D-glycerate. 2-Phospho-D-glycerate <=> 3-Phospho-D-glycerate (R01518, EC 5.4.2.12). Catalysed by 2,3-bisphosphoglycerate-independent phosphoglycerate mutase: HNV03_09690.
Step 5: 2-Phospho-D-glycerate <=> Phosphoenolpyruvate. 2-Phospho-D-glycerate <=> Phosphoenolpyruvate + H2O (R00658, EC 4.2.1.11). Catalysed by enolase 1/2/3: eno (HNV03_01320).
Step 6: Phosphoenolpyruvate => Pyruvate. ATP + Pyruvate <=> ADP + Phosphoenolpyruvate (R00200, EC 2.7.1.40). Catalysed by pyruvate kinase: pyk (HNV03_12165).

[Reaction sequence 3]
Step 1: D-Fructose 6-phosphate + D-Glyceraldehyde 3-phosphate <=> D-Erythrose 4-phosphate + D-Xylulose 5-phosphate (R01067, EC 2.2.1.1). Catalysed by transketolase: HNV03_08660, HNV03_08675.
Step 2: D-Erythrose 4-phosphate + D-Fructose 6-phosphate <=> Sedoheptulose 7-phosphate + D-Glyceraldehyde 3-phosphate. Sedoheptulose 7-phosphate + D-Glyceraldehyde 3-phosphate <=> D-Erythrose 4-phosphate + D-Fructose 6-phosphate (R08575, EC 2.2.1.2). Catalysed by transaldolase: fsa (HNV03_06265).
Step 3: Sedoheptulose 7-phosphate + D-Glyceraldehyde 3-phosphate <=> D-Ribose 5-phosphate + D-Xylulose 5-phosphate (R01641, EC 2.2.1.1). Catalysed by transketolase: HNV03_08660, HNV03_08675.
Step 4: D-Xylulose 5-phosphate <=> D-Ribulose 5-phosphate. D-Ribulose 5-phosphate <=> D-Xylulose 5-phosphate (R01529, EC 5.1.3.1). Catalysed by ribulose-phosphate 3-epimerase: HNV03_09825.
Step 5: D-Ribulose 5-phosphate <=> D-Ribose 5-phosphate. D-Ribose 5-phosphate <=> D-Ribulose 5-phosphate (R01056, EC 5.3.1.6). Catalysed by ribose 5-phosphate isomerase B: rpiB (HNV03_11875).

[Reaction sequence 4]
Step 1: Glycine + Lipoylprotein <=> [Protein]-S8-aminomethyldihydrolipoyllysine + CO2 (R03425, EC 1.4.4.2). Catalysed by glycine cleavage system P protein (glycine dehydrogenase): gcvP (HNV03_01365).
Step 2: [Protein]-S8-aminomethyldihydrolipoyllysine + Tetrahydrofolate <=> Dihydrolipoylprotein + 5,10-Methylenetetrahydrofolate + Ammonia (R04125, EC 2.1.2.10). Catalysed by glycine cleavage system T protein (aminomethyltransferase): gcvT (HNV03_08565).
Step 3: Dihydrolipoylprotein => Lipoylprotein. Dihydrolipoylprotein + NAD+ <=> Lipoylprotein + NADH + H+ (R03815, EC 1.8.1.4). Catalysed by dihydrolipoyl dehydrogenase: lpdA.
Step 4: From the substrate of step 2: Glycine + Tetrahydrofolate => Ammonia + 5,10-Methylenetetrahydrofolate. Glycine + Tetrahydrofolate + NAD+ <=> 5,10-Methylenetetrahydrofolate + Ammonia + CO2 + NADH + H+ (R01221, EC 1.4.1.27). Catalysed by glycine cleavage system P protein (glycine dehydrogenase): gcvP; dihydrolipoyl dehydrogenase: lpdA; glycine cleavage system T protein (aminomethyltransferase): gcvT; glycine cleavage system H protein: gcvH (HNV03_10210).

[Reaction sequence 5]
Step 1: L-Serine => O-Acetyl-L-serine. L-Serine + Acetyl-CoA <=> O-Acetyl-L-serine + CoA (R00586, EC 2.3.1.30). Catalysed by serine O-acetyltransferase: HNV03_12660.
Step 2: O-Acetyl-L-serine + Hydrogen sulfide => L-Cysteine. O-Acetyl-L-serine + Hydrogen sulfide <=> L-Cysteine + Acetate (R00897, EC 2.5.1.47). Catalysed by cysteine synthase: cysK (HNV03_12655).

[Reaction sequence 6 (genes listed for only part of it)]
Step 1: CO2 + D-Ribulose 1,5-bisphosphate => 3-Phospho-D-glycerate. Reaction R00024. No gene is listed for this step.
Step 2: 3-Phospho-D-glycerate <=> 3-Phospho-D-glyceroyl phosphate. Reaction R01512 (HNV03_11870), as in step 3 of reaction sequence 2.
Step 3: 3-Phospho-D-glyceroyl phosphate <=> D-Glyceraldehyde 3-phosphate. Reaction R01061 (HNV03_02035, gap), as in step 2 of reaction sequence 2.
Step 4: D-Glyceraldehyde 3-phosphate <=> Glycerone phosphate. Reaction R01015 (HNV03_09200), as in step 1 of reaction sequence 2.
Step 5: D-Glyceraldehyde 3-phosphate + Glycerone phosphate <=> D-Fructose 1,6-bisphosphate. D-Fructose 1,6-bisphosphate <=> Glycerone phosphate + D-Glyceraldehyde 3-phosphate (R01068, EC 4.1.2.13). Catalysed by fructose-bisphosphate aldolase, class II: fbaA (HNV03_08825).
Step 6: D-Fructose 1,6-bisphosphate => D-Fructose 6-phosphate. D-Fructose 1,6-bisphosphate + H2O <=> D-Fructose 6-phosphate + Orthophosphate (R00762, EC 3.1.3.11). Catalysed by fructose-1,6-bisphosphatase I: fbp (HNV03_11400).
Step 7: D-Fructose 6-phosphate + D-Glyceraldehyde 3-phosphate <=> D-Erythrose 4-phosphate + D-Xylulose 5-phosphate. Reaction R01067 (HNV03_08660, HNV03_08675), as in step 1 of reaction sequence 3.
Step 8: D-Erythrose 4-phosphate + Glycerone phosphate => Sedoheptulose 1,7-bisphosphate. Sedoheptulose 1,7-bisphosphate <=> Glycerone phosphate + D-Erythrose 4-phosphate (R01829, EC 4.1.2.13). Catalysed by fructose-bisphosphate aldolase, class II: fbaA.
Step 9: From the product of step 7: D-Erythrose 4-phosphate + D-Fructose 6-phosphate <=> Sedoheptulose 7-phosphate + D-Glyceraldehyde 3-phosphate. Reaction R08575 (fsa), as in step 2 of reaction sequence 3.
Step 10: From the product of step 8: Sedoheptulose 1,7-bisphosphate => Sedoheptulose 7-phosphate. Reaction R01845. No gene is listed for this step.
Step 11: Sedoheptulose 7-phosphate + D-Glyceraldehyde 3-phosphate <=> D-Ribose 5-phosphate + D-Xylulose 5-phosphate. Reaction R01641 (HNV03_08660, HNV03_08675), as in step 3 of reaction sequence 3.
Step 12: D-Ribose 5-phosphate <=> D-Ribulose 5-phosphate. Reaction R01056 (rpiB), as in step 5 of reaction sequence 3.
Step 13: From the product of step 11: D-Xylulose 5-phosphate <=> D-Ribulose 5-phosphate. Reaction R01529 (HNV03_09825), as in step 4 of reaction sequence 3.
Step 14: D-Ribulose 5-phosphate => D-Ribulose 1,5-bisphosphate. Reaction R01523. No gene is listed for this step.

[Reaction sequence 7 (genes listed for only part of it)]
Step 1: alpha-D-Glucose => alpha-D-Glucose 6-phosphate. Reaction R01786 or R02189 or R09085. No gene is listed for this step.
Step 2: alpha-D-Glucose 6-phosphate <=> D-Fructose 6-phosphate (R13199, EC 5.3.1.9). Catalysed by glucose-6-phosphate isomerase: pgi (HNV03_11215).
Step 3: D-Fructose 6-phosphate => D-Fructose 1,6-bisphosphate. ATP + D-Fructose 6-phosphate <=> ADP + D-Fructose 1,6-bisphosphate (R00756, EC 2.7.1.11). Catalysed by 6-phosphofructokinase 1: pfkA (HNV03_03390).
Step 4: D-Fructose 1,6-bisphosphate <=> Glycerone phosphate + D-Glyceraldehyde 3-phosphate. Reaction R01068 (fbaA), as in step 5 of reaction sequence 6.
Step 5: Glycerone phosphate <=> D-Glyceraldehyde 3-phosphate. Reaction R01015 (HNV03_09200), as in step 1 of reaction sequence 2.
Step 6: D-Glyceraldehyde 3-phosphate <=> 3-Phospho-D-glyceroyl phosphate. Reaction R01061 (HNV03_02035, gap), as in step 2 of reaction sequence 2.
Step 7: 3-Phospho-D-glyceroyl phosphate <=> 3-Phospho-D-glycerate. Reaction R01512 (HNV03_11870), as in step 3 of reaction sequence 2.
Step 8: 3-Phospho-D-glycerate <=> 2-Phospho-D-glycerate. Reaction R01518 (HNV03_09690), as in step 4 of reaction sequence 2.
Step 9: 2-Phospho-D-glycerate <=> Phosphoenolpyruvate. Reaction R00658 (eno), as in step 5 of reaction sequence 2.
Step 10: Phosphoenolpyruvate => Pyruvate. Reaction R00200 (pyk), as in step 6 of reaction sequence 2.

[Reaction sequence 8 (genes listed for only part of it)]
Step 1: Acetyl-CoA + Oxaloacetate <=> Citrate. Reaction R00351 (HNV03_01325), as in step 1 of reaction sequence 1.
Step 2: Citrate => cis-Aconitate. Reaction R01325 (HNV03_11375, HNV03_11370), as in step 2 of reaction sequence 1.
Step 3: cis-Aconitate => Isocitrate. Reaction R01900 (HNV03_11375, HNV03_11370), as in step 2 of reaction sequence 1.
Step 4: Isocitrate => Glyoxylate. Isocitrate <=> Succinate + Glyoxylate (R00479, EC 4.1.3.1). Catalysed by isocitrate/methylisocitrate lyase: aceA (HNV03_03930).
Step 5: Acetyl-CoA + Glyoxylate <=> (S)-Malate. (S)-Malate + CoA <=> Acetyl-CoA + H2O + Glyoxylate (R00472, EC 2.3.3.9). Catalysed by malate synthase: aceB (HNV03_03935).
Step 6: (S)-Malate <=> Oxaloacetate. Reaction R00342. No gene is listed for this step.

[Reaction sequence 9 (genes listed for only part of it)]
Step 1: 3-Phospho-D-glycerate => 3-Phosphonooxypyruvate. 3-Phospho-D-glycerate + NAD+ <=> 3-Phosphonooxypyruvate + NADH + H+ (R01513, EC 1.1.1.95). Catalysed by D-3-phosphoglycerate dehydrogenase / 2-oxoglutarate reductase: HNV03_01725, HNV03_11935.
Step 2: 3-Phosphonooxypyruvate => O-Phospho-L-serine. O-Phospho-L-serine + 2-Oxoglutarate <=> 3-Phosphonooxypyruvate + L-Glutamate (R04173, EC 2.6.1.52). Catalysed by phosphoserine aminotransferase: serC (HNV03_01720).
Step 3: O-Phospho-L-serine => L-Serine. Reaction R00582. No gene is listed for this step.

[Reaction sequence 10 (genes listed for only part of it)]
Step 1: Propanoyl-CoA => (S)-Methylmalonyl-CoA. Reaction R01859. No gene is listed for this step.
Step 2: (S)-Methylmalonyl-CoA => (R)-Methylmalonyl-CoA. (R)-Methylmalonyl-CoA <=> (S)-Methylmalonyl-CoA (R02765, EC 5.1.99.1). Catalysed by methylmalonyl-CoA/ethylmalonyl-CoA epimerase: mce (HNV03_01805).
Step 3: (R)-Methylmalonyl-CoA <=> Succinyl-CoA (R00833, EC 5.4.99.2). Catalysed by methylmalonyl-CoA mutase: HNV03_03980, scpA (HNV03_11570).

[Further reactions]
* Acetyl-CoA => Malonyl-CoA. ATP + Acetyl-CoA + HCO3- <=> ADP + Orthophosphate + Malonyl-CoA (R00742, EC 6.4.1.2). Catalysed by acetyl-CoA carboxylase, biotin carboxylase subunit: accC (HNV03_08190); acetyl-CoA carboxylase carboxyl transferase subunit alpha: HNV03_02430; acetyl-CoA carboxylase carboxyl transferase subunit beta: accD (HNV03_08830); acetyl-CoA carboxylase biotin carboxyl carrier protein: accB (HNV03_08185).
* Crotonoyl-CoA <=> (S)-3-Hydroxybutanoyl-CoA. (S)-3-Hydroxybutanoyl-CoA <=> Crotonoyl-CoA + H2O (R03026, EC 4.2.1.150). Catalysed by short-chain-enoyl-CoA hydratase: HNV03_10625.
* (S)-3-Hydroxybutanoyl-CoA <=> Acetoacetyl-CoA. (S)-3-Hydroxybutanoyl-CoA + NAD+ <=> Acetoacetyl-CoA + NADH + H+ (R01975, EC 1.1.1.35). Catalysed by 3-hydroxyacyl-CoA dehydrogenase: HNV03_01105.
* Acetoacetyl-CoA <=> Acetyl-CoA. 2 Acetyl-CoA <=> CoA + Acetoacetyl-CoA (R00238, EC 2.3.1.9). Catalysed by acetyl-CoA C-acetyltransferase: HNV03_02435.
* (2S)-Ethylmalonyl-CoA <=> (2R)-Ethylmalonyl-CoA (R09979, EC 5.1.99.1). Catalysed by methylmalonyl-CoA/ethylmalonyl-CoA epimerase: mce.
* Hydrogen peroxide => Oxygen. 2 Hydrogen peroxide <=> Oxygen + 2 H2O (R00009, EC 1.11.1.6). Catalysed by catalase: HNV03_04205, HNV03_04965.
* Glycine => L-Serine. 5,10-Methylenetetrahydrofolate + Glycine + H2O <=> Tetrahydrofolate + L-Serine (R00945, EC 2.1.2.1). Catalysed by glycine hydroxymethyltransferase: HNV03_09955.
* Coenzyme M 7-mercaptoheptanoylthreonine-phosphate heterodisulfide => Coenzyme B + Coenzyme M. Coenzyme M 7-mercaptoheptanoylthreonine-phosphate heterodisulfide + Dihydromethanophenazine <=> Coenzyme B + Coenzyme M + Methanophenazine (R04540, EC 1.8.98.1). Catalysed by heterodisulfide reductase subunit D: HNV03_08130.
* Acetate => Acetyl-CoA. ATP + Acetate + CoA <=> AMP + Diphosphate + Acetyl-CoA (R00235, EC 6.2.1.1). Catalysed by acetyl-CoA synthetase: acs (HNV03_08065).
* 10-Formyltetrahydrofolate => 5,10-Methenyltetrahydrofolate. 5,10-Methenyltetrahydrofolate + H2O <=> 10-Formyltetrahydrofolate + H+ (R01655, EC 3.5.4.9). Catalysed by methylenetetrahydrofolate dehydrogenase (NADP+) / methenyltetrahydrofolate cyclohydrolase: HNV03_11200.
* 5,10-Methenyltetrahydrofolate => 5,10-Methylenetetrahydrofolate. 5,10-Methylenetetrahydrofolate + NADP+ <=> 5,10-Methenyltetrahydrofolate + NADPH (R01220, EC 1.5.1.5). Catalysed by methylenetetrahydrofolate dehydrogenase (NADP+) / methenyltetrahydrofolate cyclohydrolase: HNV03_11200.
* 5,10-Methylenetetrahydrofolate => 5-Methyltetrahydrofolate. 5-Methyltetrahydrofolate + NAD+ <=> 5,10-Methylenetetrahydrofolate + NADH + H+ (R07168, EC 1.5.1.54). Catalysed by methylenetetrahydrofolate reductase (NADH): metF (HNV03_05915).
* Oxaloacetate => Phosphoenolpyruvate. ATP + Oxaloacetate <=> ADP + Phosphoenolpyruvate + CO2 (R00341, EC 4.1.1.49). Catalysed by phosphoenolpyruvate carboxykinase (ATP): pckA (HNV03_12140).
* (S)-Malate <=> Pyruvate + CO2. (S)-Malate + NADP+ <=> Pyruvate + CO2 + NADPH + H+ (R00216, EC 1.1.1.40). Catalysed by malate dehydrogenase (oxaloacetate-decarboxylating)(NADP+): HNV03_00670.
* D-Ribose 5-phosphate <=> 5-Phospho-alpha-D-ribose 1-diphosphate. ATP + D-Ribose 5-phosphate <=> AMP + 5-Phospho-alpha-D-ribose 1-diphosphate (R01049, EC 2.7.6.1). Catalysed by ribose-phosphate pyrophosphokinase: HNV03_12360.
* (Z)-But-2-ene-1,2,3-tricarboxylate <=> (2S,3R)-3-Hydroxybutane-1,2,3-tricarboxylate. (2S,3R)-3-Hydroxybutane-1,2,3-tricarboxylate <=> (Z)-But-2-ene-1,2,3-tricarboxylate + H2O (R04425, EC 4.2.1.99). Catalysed by aconitate hydratase 2 / 2-methylisocitrate dehydratase: HNV03_11375; aconitate hydratase A / 2-methylisocitrate dehydratase: HNV03_11370.
* Pyruvate => Acetyl-CoA. Pyruvate + CoA + NAD+ <=> Acetyl-CoA + CO2 + NADH + H+ (R00209, EC 1.2.1.104). Catalysed by pyruvate dehydrogenase E1 component subunit alpha: pdhA (HNV03_00820); pyruvate dehydrogenase E1 component subunit beta: HNV03_10770; dihydrolipoyl dehydrogenase: lpdA; pyruvate dehydrogenase E2 component (dihydrolipoyllysine-residue acetyltransferase): HNV03_00825.
* Crotonoyl-CoA => Butanoyl-CoA. Butanoyl-CoA + NAD+ <=> Crotonoyl-CoA + NADH + H+ (R01171, EC 1.3.1.44). Catalysed by enoyl-[acyl-carrier protein] reductase / trans-2-enoyl-CoA reductase (NAD+): HNV03_01480.
* (S)-3-Hydroxybutanoyl-CoA <=> Acetoacetyl-CoA. (S)-3-Hydroxybutanoyl-CoA + NADP+ <=> Acetoacetyl-CoA + NADPH + H+ (R01976, EC 1.1.1.157). Catalysed by 3-hydroxybutyryl-CoA dehydrogenase: HNV03_05560, HNV03_09775, HNV03_12890.
* 2-Oxoglutarate => Succinyl-CoA. 2-Oxoglutarate + CoA + NAD+ <=> Succinyl-CoA + CO2 + NADH + H+ (R08549, EC 1.2.1.105). Catalysed by 2-oxoglutarate dehydrogenase E1 component: HNV03_02305; dihydrolipoyl dehydrogenase: lpdA; 2-oxoglutarate dehydrogenase E2 component (dihydrolipoamide succinyltransferase): HNV03_00135, odhB, HNV03_05610.
* alpha-D-Glucose 6-phosphate <=> beta-D-Fructose 6-phosphate (R02740, EC 5.3.1.9). Catalysed by glucose-6-phosphate isomerase: pgi.
* L-Serine => Ammonia + Pyruvate. L-Serine <=> Pyruvate + Ammonia (R00220, EC 4.3.1.17). Catalysed by L-serine dehydratase: HNV03_03560.

The pathway described above: Carbon metabolism - Empedobacter stercoris
KEGG pathway este01200
Class: Pathway map

Carbon metabolism is the most basic aspect of life. This map presents an overall view of central carbon metabolism, where the number of carbons is shown for each compound denoted by a circle, excluding a cofactor (CoA, CoM, THF, or THMPT) that is replaced by an asterisk. The map contains carbon utilization pathways of glycolysis (map00010), pentose phosphate pathway (map00030), and citrate cycle (map00020), and six known carbon fixation pathways (map00710 and map00720) as well as some pathways of methane metabolism (map00680). The six carbon fixation pathways are: (1) reductive pentose phosphate cycle (Calvin cycle) in plants and cyanobacteria that perform oxygenic photosynthesis, (2) reductive citrate cycle in photosynthetic green sulfur bacteria and some chemolithoautotrophs, (3) 3-hydroxypropionate bi-cycle in photosynthetic green nonsulfur bacteria, two variants of 4-hydroxybutyrate pathways in Crenarchaeota called (4) hydroxypropionate-hydroxybutyrate cycle and (5) dicarboxylate-hydroxybutyrate cycle, and (6) reductive acetyl-CoA pathway in methanogenic bacteria.

[Modules complete in this genome]
* Cysteine biosynthesis, serine => cysteine (M00021)
* Citrate cycle, first carbon oxidation, oxaloacetate => 2-oxoglutarate (M00010)
* Citrate cycle, second carbon oxidation, 2-oxoglutarate => oxaloacetate (M00011)
* Glycolysis, core module involving three-carbon compounds (M00002)
* PRPP biosynthesis, ribose-5P => PRPP (M00005)
* Pentose phosphate pathway, non-oxidative phase, fructose-6P => ribose-5P (M00007)
* Citrate cycle (TCA cycle, Krebs cycle) (M00009)
* Glycine cleavage system (M00621)
* Pyruvate oxidation, pyruvate => acetyl-CoA (M00307)
